Gut microbiome atlas model msp_1794: Starch and sucrose metabolism
Organism: Haemophilus paraphrohaemolyticus (metagenomic species pangenome msp_1794)
10 reactions.
The model file names no subsystems; reactions are grouped by the subsystem or pathway that their identifiers have in BiGG, VMH, KEGG or MetaCyc, so a group may be only a fragment of its pathway.

1. Protein-N(pai)-phosphohistidine:sugar N(pai)-phosphotransferase, EC 2.7.1.69
   H+ + Sucrose + Protein N-pros-phosphohistidine => 6-Phosphosucrose + Protein histidine  (cytosol)

2. Sucrose 6-phosphate fructohydrolase, EC 3.2.1.26
   H2O + 6-Phosphosucrose => D-glucose-6-phosphate + D-Fructose  (cytosol)

3. 1,4-alpha-D-Glucan:orthophosphate alpha-D-glucosyltransferase, EC 2.4.1.1
   Phosphate + H+ + Starch <=> Glucose-1-phosphate + Amylose  (cytosol)

4. ATP:alpha-D-glucose-1-phosphate adenyltransferase, EC 2.7.7.27
   ATP + Glucose-1-phosphate <=> PPi + ADPglucose  (cytosol)

5. CTP:D-glucose-1-phosphate cytidylyltransferase, EC 2.7.7.33
   CTP + Glucose-1-phosphate <=> PPi + CDP-glucose  (cytosol)

6. Protein-N(pai)-phosphohistidine:sugar N(pai)-phosphotransferase, EC 2.7.1.69
   H+ + Maltose + Protein N-pros-phosphohistidine => maltose-6-phosphate + Protein histidine  (cytosol)

7. Amylomaltase (maltotriose), EC 2.4.1.25
   Maltose + Amylotriose <=> D-Glucose + Maltotetraose  (cytosol)

8. Amylomaltase (maltotetraose), EC 2.4.1.25
   Maltose + Maltotetraose <=> D-Glucose + Maltopentaose  (cytosol)

9. Amylomaltase (maltopentaose), EC 2.4.1.25
   Maltose + Maltopentaose <=> D-Glucose + Maltohexaose  (cytosol)

10. rxn11965, EC 2.7.1.69
   H+ + TRHL + Protein N-pros-phosphohistidine => Trehalose 6-phosphate + Protein histidine  (cytosol)